Valine, leucine and isoleucine degradation in an organism or community that the file does not name
Subsystem of CreolePotato (oquinterol/GEMs-Phureja-Creole), a genome-scale metabolic model of an organism or community that the file does not name. It holds 9 reactions and 13 genes.
The model file names no subsystems; reactions are grouped by the subsystem or pathway that their identifiers have in BiGG, VMH, KEGG or MetaCyc, so a group may be only a fragment of its pathway.

1. Branched-chain-amino-acid aminotransferase, EC 2.6.1.42
   2-Oxoglutarate + L-Isoleucine ⇌ L-Glutamate + 3MOP  (cytosol)
   Genes: g112444.t1 or g114325.t1 or g188715.t1 or g22991.t1 or g33525.t1 or g33527.t1 or g33528.t1 or g35373.t1 or g36663.t1 or g66751.t1 or g66753.t1 or g68407.t1 or g68417.t1

2. BRANCHED-CHAINAMINOTRANSFERLEU-RXN, EC 2.6.1.42, 2.6.1.6, 2.6.1.67
   2-Oxoglutarate + L-Leucine ⇌ L-Glutamate + 4MOP  (cytosol)
   Genes: g112444.t1 or g114325.t1 or g188715.t1 or g22991.t1 or g33525.t1 or g33527.t1 or g33528.t1 or g35373.t1 or g36663.t1 or g66751.t1 or g66753.t1 or g68407.t1 or g68417.t1

3. L-Valine:2-oxoglutarate aminotransferase, EC 2.6.1.42, 2.6.1.6
   2-Oxoglutarate + L-Valine ⇌ L-Glutamate + 3-Methyl-2-oxobutanoate  (cytosol)
   Genes: g112444.t1 or g114325.t1 or g188715.t1 or g22991.t1 or g33525.t1 or g33527.t1 or g33528.t1 or g35373.t1 or g36663.t1 or g66751.t1 or g66753.t1 or g68407.t1 or g68417.t1

4. Branched-chain-amino-acid aminotransferase, EC 2.6.1.42
   2-Oxoglutarate + L-Isoleucine ⇌ L-Glutamate + 3MOP  (d0)
   Genes: g112444.t1 or g114325.t1 or g188715.t1 or g22991.t1 or g33525.t1 or g33527.t1 or g33528.t1 or g35373.t1 or g36663.t1 or g66751.t1 or g66753.t1 or g68407.t1 or g68417.t1

5. BRANCHED-CHAINAMINOTRANSFERLEU-RXN, EC 2.6.1.42, 2.6.1.6, 2.6.1.67
   2-Oxoglutarate + L-Leucine ⇌ L-Glutamate + 4MOP  (d0)
   Genes: g112444.t1 or g114325.t1 or g188715.t1 or g22991.t1 or g33525.t1 or g33527.t1 or g33528.t1 or g35373.t1 or g36663.t1 or g66751.t1 or g66753.t1 or g68407.t1 or g68417.t1

6. L-Valine:2-oxoglutarate aminotransferase, EC 2.6.1.42, 2.6.1.6
   2-Oxoglutarate + L-Valine ⇌ L-Glutamate + 3-Methyl-2-oxobutanoate  (d0)
   Genes: g112444.t1 or g114325.t1 or g188715.t1 or g22991.t1 or g33525.t1 or g33527.t1 or g33528.t1 or g35373.t1 or g36663.t1 or g66751.t1 or g66753.t1 or g68407.t1 or g68417.t1

7. Branched-chain-amino-acid aminotransferase, EC 2.6.1.42
   2-Oxoglutarate + L-Isoleucine ⇌ L-Glutamate + 3MOP  (m0)
   Genes: g112444.t1 or g114325.t1 or g188715.t1 or g22991.t1 or g33525.t1 or g33527.t1 or g33528.t1 or g35373.t1 or g36663.t1 or g66751.t1 or g66753.t1 or g68407.t1 or g68417.t1

8. BRANCHED-CHAINAMINOTRANSFERLEU-RXN, EC 2.6.1.42, 2.6.1.6, 2.6.1.67
   2-Oxoglutarate + L-Leucine ⇌ L-Glutamate + 4MOP  (m0)
   Genes: g112444.t1 or g114325.t1 or g188715.t1 or g22991.t1 or g33525.t1 or g33527.t1 or g33528.t1 or g35373.t1 or g36663.t1 or g66751.t1 or g66753.t1 or g68407.t1 or g68417.t1

9. L-Valine:2-oxoglutarate aminotransferase, EC 2.6.1.42, 2.6.1.6
   2-Oxoglutarate + L-Valine ⇌ L-Glutamate + 3-Methyl-2-oxobutanoate  (m0)
   Genes: g112444.t1 or g114325.t1 or g188715.t1 or g22991.t1 or g33525.t1 or g33527.t1 or g33528.t1 or g35373.t1 or g36663.t1 or g66751.t1 or g66753.t1 or g68407.t1 or g68417.t1

Genes: g112444.t1, g114325.t1, g188715.t1, g22991.t1, g33525.t1, g33527.t1, g33528.t1, g35373.t1, g36663.t1, g66751.t1, g66753.t1, g68407.t1, g68417.t1